Transport in Methylococcus capsulatus str. Bath
Subsystem of Methylococcus_capsulatus_Bath-GEM_v1.0 (mishakula-group/Dechloromonas_agitata_GSM), a genome-scale metabolic model of Methylococcus capsulatus str. Bath. It holds 33 reactions and 49 genes.
The model file names no subsystems; reactions are grouped by the subsystem or pathway that their identifiers have in BiGG, VMH, KEGG or MetaCyc, so a group may be only a fragment of its pathway.

reaction | equation | compartment | EC | gene rule | PMID
ACOLIPAabctex_GAPFILLING: Arabinose modified core oligosaccharide lipid A transport via ABC system (periplasm to extracellular) | 4-Amino-4-deoxy-L-arabinose modified core oligosaccharide lipid A [periplasm] + ATP [cytosol] + H2O [cytosol] -> 4-Amino-4-deoxy-L-arabinose modified core oligosaccharide lipid A [extracellular] + ADP [cytosol] + H(+) [cytosol] + phosphate [cytosol] | several | - | - | -
ACT2r: Acetate transport | acetate [cytosol] -> acetate [extracellular] | several | - | - | -
ASP__Ltex: L-aspartate(1-) transport via diffusion (extracellular to periplasm) | L-aspartate(1-) [extracellular] <-> L-aspartate(1-) [periplasm] | several | - | - | -
ATPSipp: ATP synthase F0 - H+ - complex V | ADP [cytosol] + 4 H(+) [periplasm] + phosphate [cytosol] -> ATP [cytosol] + H2O [cytosol] + 3 H(+) [cytosol] | several | - | (MCA_RS00025 and atpB and atpE and MCA_RS00040 and MCA_RS00045 and atpA and atpG and atpD and MCA_RS00065) or (MCA_RS13210 and atpE and MCA_RS13220 and MCA_RS13245 and MCA_RS13250 and atpD and MCA_RS14820) | -
CH4trpp: Diffusion CH4 between Periplasm and Cytosol | methane [periplasm] <-> methane [cytosol] | several | - | - | -
CLIPAabctex_GAPFILLING: Cold lipid A transport via ABC system (periplasm to extracellular) | ATP [cytosol] + H2O [cytosol] + Cold adapted KDO(2)-lipid (A) [periplasm] -> ADP [cytosol] + H(+) [cytosol] + Cold adapted KDO(2)-lipid (A) [extracellular] + phosphate [cytosol] | several | - | - | -
CLtpp: Chloride transport via Bestrophin channel | Cl(-) [periplasm] -> Cl(-) [cytosol] | several | - | MCA_RS13190 or MCA_RS14990 | - Closed in the default model.
COLIPAabcpp_GAPFILLING: Core oligosaccharide lipid A transport via ABC system (periplasm) | ATP [cytosol] + Core oligosaccharide lipid A [cytosol] + H2O [cytosol] -> ADP [cytosol] + Core oligosaccharide lipid A [periplasm] + H(+) [cytosol] + phosphate [cytosol] | several | - | - | -
COLIPAabctex_GAPFILLING: Core oligosaccharide lipid A transport via ABC system (periplasm to extracellular) | ATP [cytosol] + Core oligosaccharide lipid A [periplasm] + H2O [cytosol] -> ADP [cytosol] + Core oligosaccharide lipid A [extracellular] + H(+) [cytosol] + phosphate [cytosol] | several | - | - | -
CYOR_q8ppi: Ubiquinol-cytochrome c oxidoreductase Complex III | 2 ferrocytochrome c [periplasm] + 4 H(+) [periplasm] + Ubiquinone-8 [inner membrane] -> 2 ferricytochrome c [periplasm] + 2 H(+) [cytosol] + Ubiquinol-8 [inner membrane] | several | - | MCA_RS09600 and MCA_RS09605 and petA and MCA_RS11795 | -
CYTAA3ipp: cytochrome aa3 terminal oxidase - Complex IV | 4 ferrocytochrome c [periplasm] + 8 H(+) [cytosol] + dioxygen [cytosol] -> 4 ferricytochrome c [periplasm] + 2 H2O [cytosol] + 4 H(+) [periplasm] | several | - | ((coxB and ctaD) or (MCA_RS11755 and MCA_RS11760)) and MCA_RS04340 and MCA_RS04345 | -
CYTCBDipp: cytochrome cbd terminal oxidase - Complex IV | 4 ferrocytochrome c [periplasm] + 8 H(+) [cytosol] + dioxygen [cytosol] -> 4 ferricytochrome c [periplasm] + 2 H2O [cytosol] + 4 H(+) [periplasm] | several | - | MCA_RS05835 and MCA_RS05840 and MCA_RS05845 | -
ECA4COLIPAabctex_GAPFILLING: Enterobacterial common antigen (x4) core oligosaccharide lipid A transport via ABC system (periplasm to extracellular) | ATP [cytosol] + (enterobacterial common antigen)x4 core oligosaccharide lipid A [periplasm] + H2O [cytosol] -> ADP [cytosol] + (enterobacterial common antigen)x4 core oligosaccharide lipid A [extracellular] + H(+) [cytosol] + phosphate [cytosol] | several | - | - | -
ENLIPAabctex_GAPFILLING: Phosphoethanolamine lipid A transport via ABC system (periplasm to extracellular) | ATP [cytosol] + Phosphoethanolamine KDO(2)-lipid (A) [periplasm] + H2O [cytosol] -> ADP [cytosol] + Phosphoethanolamine KDO(2)-lipid (A) [extracellular] + H(+) [cytosol] + phosphate [cytosol] | several | - | - | -
FALDDHipp: dye-linked formaldehyde dehydrogenase | formaldehyde [cytosol] + H2O [cytosol] + Ubiquinone-8 [inner membrane] -> formate [cytosol] + H(+) [cytosol] + Ubiquinol-8 [inner membrane] | several | - | MCA_RS10545 | -
FOLtipp: Folate transport in via symport (periplasm) | folate [periplasm] + H(+) [periplasm] -> folate [cytosol] + H(+) [cytosol] | several | - | MCA_RS07410 | -
GLYCt3: Glycerol transport via symport | Glycerol [periplasm] + H(+) [periplasm] <-> Glycerol [cytosol] + H(+) [cytosol] | several | - | MCA_RS03050 or MCA_RS05730 or MCA_RS15075 | -
HAMtex: hydroxylamine transport via diffusion (extracellular to periplasm) | hydroxylamine [extracellular] <-> hydroxylamine [periplasm] | several | - | - | -
HAMtpp: Diffusion Hydroxylamine between Periplasm and Cytosol | hydroxylamine [periplasm] <-> hydroxylamine [cytosol] | several | - | - | -
MAL__Ltex: (S)-malate transport via diffusion (extracellular to periplasm) | (S)-malate [extracellular] <-> (S)-malate [periplasm] | several | - | - | -
NADH5ppi: type-2 nadh:quinone oxidoreductase (non-electrogenic) | H(+) [cytosol] + NADH(2-) [cytosol] + Ubiquinone-8 [inner membrane] -> NAD(+) [cytosol] + Ubiquinol-8 [inner membrane] | several | - | MCA_RS09405 | - Closed in the default model.
NO2tpp: Diffusion Hydroxylamine between Periplasm and Cytosol | nitrite [periplasm] <-> nitrite [cytosol] | several | - | - | -
NITR_AMpp: Nitrite reductase (cytochrome; ammonia-forming) | 6 ferrocytochrome c [periplasm] + 8 H(+) [cytosol] + nitrite [cytosol] -> 6 ferricytochrome c [periplasm] + 2 H2O [cytosol] + Ammonium [cytosol] | several | - | MCA_RS10080 | - Closed in the default model.
NITR_NOpp: Nitrite reductase (cytochrome; NO-forming) | ferrocytochrome c [periplasm] + 2 H(+) [cytosol] + nitrite [cytosol] -> ferricytochrome c [periplasm] + H2O [cytosol] + nitric oxide [cytosol] | several | - | MCA_RS10080 | - Closed in the default model.
O16A4COLIPAabctex_GAPFILLING: O16 antigen (x4) core oligosaccharide lipid A transport via ABC system (periplasm to extracellular) | ATP [cytosol] + H2O [cytosol] + (O16 antigen)x4 core oligosaccharide lipid A [periplasm] -> ADP [cytosol] + H(+) [cytosol] + (O16 antigen)x4 core oligosaccharide lipid A [extracellular] + phosphate [cytosol] | several | - | - | -
PAMMOipp: particulate ammonia monooxygenase | Ammonium [periplasm] + dioxygen [periplasm] + Ubiquinol-8 [inner membrane] -> H2O [periplasm] + H(+) [periplasm] + hydroxylamine [periplasm] + Ubiquinone-8 [inner membrane] | several | - | ((amoB and amoA and amoC) or (amoB and amoA and amoC)) and amoC | -
PMMOipp: particulate Methane Monooxygenase | methane [periplasm] + dioxygen [periplasm] + Ubiquinol-8 [inner membrane] -> H2O [periplasm] + methanol [periplasm] + Ubiquinone-8 [inner membrane] | several | - | ((amoB and amoA and amoC) or (amoB and amoA and amoC)) and amoC | -
PPA3ipp: Proton-translocating pyrophosphatase | H2O [cytosol] + H(+) [cytosol] + diphosphate(3-) [cytosol] -> 2 H(+) [periplasm] + 2 phosphate [cytosol] | several | - | MCA_RS06175 or MCA_RS05850 | -
SER__Ltex: L-serine transport via diffusion (extracellular to periplasm) | L-serine [extracellular] <-> L-serine [periplasm] | several | - | - | -
SERTHRtpp: Serine/Threonine exchanger SteT (periplasm) | L-serine [cytosol] + L-threonine zwitterion [periplasm] <-> L-serine [periplasm] + L-threonine zwitterion [cytosol] | several | - | MCA_RS03545 or MCA_RS13855 | -
THR__Ltex: L-threonine zwitterion transport via diffusion (extracellular to periplasm) | L-threonine zwitterion [extracellular] <-> L-threonine zwitterion [periplasm] | several | - | - | -
ATPSNaipp: ATP synthase F0 - Na+ - complex V | ADP [cytosol] + H(+) [cytosol] + 3 Na(+) [periplasm] + phosphate [cytosol] -> ATP [cytosol] + H2O [cytosol] + 3 Na(+) [cytosol] | several | - | (MCA_RS00025 and atpB and atpE and MCA_RS00040 and MCA_RS00045 and atpA and atpG and atpD and MCA_RS00065) or (MCA_RS13210 and atpE and MCA_RS13220 and MCA_RS13245 and MCA_RS13250 and atpD and MCA_RS14820) | -
NADHNQR2ipp: Na(+)-translocating NADH-quinone - NQR | H(+) [cytosol] + 2 Na(+) [cytosol] + NADH(2-) [cytosol] + Ubiquinone-8 [inner membrane] -> 2 Na(+) [periplasm] + NAD(+) [cytosol] + Ubiquinol-8 [inner membrane] | several | - | MCA_RS11710 and MCA_RS11705 and MCA_RS11700 and MCA_RS11695 and nqrE and nqrF | -